Bacteroides_carvme_gapfilled_arul (Aruldoss-Immanuel/Community_model): Inorganic Ion Transport and Metabolism
Organism: an organism or community that the file does not name
60 reactions and 36 genes.
The model file names no subsystems; reactions are grouped by the subsystem or pathway that their identifiers have in BiGG, VMH, KEGG or MetaCyc, so a group may be only a fragment of its pathway.

1. Arsenate reductase (ASR), EC 1.20.4.1
   Arsenate + 2 Reduced glutathione + 2 H+ => Arsenite + Oxidized glutathione + H2O  (cytosol)
   Genes: QMW86798_1
   MetaNetX MNXR96113

2. Calcium (Ca+2) transport out via proton antiport (periplasm) (CA2t3pp)
   Calcium [cytosol] + H+ [periplasm] => Calcium [periplasm] + H+ [cytosol]
   MetaNetX MNXR96437

3. Calcium / sodium antiporter (1:1) (CAt6pp)
   Calcium [cytosol] + Sodium [periplasm] <=> Calcium [periplasm] + Sodium [cytosol]
   Genes: QMW85444_1
   Rhea 29255, 29256; MetaNetX MNXR96460

4. Cadmium (+2) transport in via permease (no H+) (CD2tpp)
   Cadmium [periplasm] => Cadmium [cytosol]
   Rhea 28707, 28708; MetaNetX MNXR96499

5. Chloride transport out via proton antiport (2:1) (periplasm) (CLt3_2pp)
   2 Chloride [cytosol] + H+ [periplasm] => 2 Chloride [periplasm] + H+ [cytosol]
   Genes: QMW86306_1 or QMW86961_1
   Rhea 29567, 29568; MetaNetX MNXR96796

6. Coprogen(Fe(III)) reductase (CPGNR1)
   2 Coprogen + FADH2 => 2 Coprogen unloaded (no Fe(III)) + FAD + 2 Fe2+ + 2 H+  (cytosol)
   MetaNetX MNXR96868

7. Coprogen unloaded secretion (CPGNUtpp)
   Coprogen unloaded (no Fe(III)) [cytosol] + H+ [periplasm] => Coprogen unloaded (no Fe(III)) [periplasm] + H+ [cytosol]
   MetaNetX MNXR96872

8. Coprogen unloaded secretion (extracellular) (CPGNUtex)
   Coprogen unloaded (no Fe(III)) [periplasm] + H+ [periplasm] => Coprogen unloaded (no Fe(III)) [extracellular space] + H+ [cytosol]
   MetaNetX MNXR96871

9. Ferroxidase (FEROc), EC 1.16.3.1
   4 Fe2+ + 4 H+ + O2 => 4 Iron (Fe3+) + 2 H2O  (cytosol)
   Genes: QMW87017_1 or QMW88122_1
   Rhea 11148, 11149; KEGG R00078; MetaNetX MNXR99561

10. 23dhbsz3  Fe III import (DHBSZ3FEtonex)
   2-3-dihydroxybenzoylserine trimer-Fe-III [extracellular space] + H+ [periplasm] => 2-3-dihydroxybenzoylserine trimer-Fe-III [periplasm] + H+ [cytosol]
   Genes: (QMW85108_1 and QMW87344_1) or (QMW85108_1 and QMW86800_1 and QMW87344_1) or (QMW85108_1 and QMW87344_1 and QMW87542_1)
   MetaNetX MNXR97373

11. 23dhbsz3 Fe III transport via ABC system periplasm (DHBSZ3FEabcpp)
   ATP [cytosol] + 2-3-dihydroxybenzoylserine trimer-Fe-III [periplasm] + H2O [cytosol] => ADP [cytosol] + 2-3-dihydroxybenzoylserine trimer-Fe-III [cytosol] + H+ [cytosol] + Phosphate [cytosol]
   Genes: QMW89039_1
   MetaNetX MNXR97371

12. Fe3dhbzs3 Fe III reduction and offloading (FEDHBZS3R1)
   FADH2 + 2 2-3-dihydroxybenzoylserine trimer-Fe-III => 2 2-3-dihydroxybenzoylserine trimer + FAD + 2 Fe2+ + 4 H+  (cytosol)
   MetaNetX MNXR99539

13. 23DHBS polymer hydrolase (DHBZS3H)
   2-3-dihydroxybenzoylserine trimer + H2O => 2-3-dihydroxybenzoylserine dimer + 2,3-dihydroxybenzoylserine + H+  (cytosol)
   MetaNetX MNXR97376

14. 23DHBS polymer hydrolase (DHBZS2H)
   2-3-dihydroxybenzoylserine dimer + H2O => 2 2,3-dihydroxybenzoylserine + H+  (cytosol)
   MetaNetX MNXR97375

15. Iron (II) transport via ABC system (periplasm) (FE2abcpp)
   ATP [cytosol] + Fe2+ [periplasm] + H2O [cytosol] => ADP [cytosol] + Fe2+ [cytosol] + H+ [cytosol] + Phosphate [cytosol]
   Genes: QMW85534_1 or QMW86199_1
   MetaNetX MNXR99504

16. Iron transport from ferric-dicitrate via ABC system (periplasm) (FE3DCITabcpp)
   ATP [cytosol] + Fe(III)dicitrate [periplasm] + H2O [cytosol] => ADP [cytosol] + 2 Citrate [cytosol] + Iron (Fe3+) [cytosol] + H+ [cytosol] + Phosphate [cytosol]
   Genes: QMW88520_1 or QMW89039_1
   MetaNetX MNXR99508

17. Staphyloferrin A synthase (STAS)
   2 ATP + 2 Citrate + 3 H+ + Ornithine => 2 AMP + 2 Diphosphate + Staphyloferrin A  (cytosol)

18. Ferric-dicitrate transport via ABC system (periplasm) (FE3HOXabcpp)
   ATP [cytosol] + Fe(III)hydroxamate [periplasm] + H2O [cytosol] => ADP [cytosol] + Fe(III)hydroxamate [cytosol] + H+ [cytosol] + Phosphate [cytosol]
   Genes: QMW89039_1
   MetaNetX MNXR99519

19. Fe(III)hydroxamate reductase (FE3HOXR1)
   FADH2 + 2 Fe(III)hydroxamate => FAD + 2 Fe2+ + 2 Fe(III)hydoxamate, unloaded + 2 H+  (cytosol)
   MetaNetX MNXR99514

20. Fe(III)hydroxamate unloaded secretion (FE3HOXUtex)
   Fe(III)hydoxamate, unloaded [cytosol] + H+ [periplasm] => Fe(III)hydoxamate, unloaded [periplasm] + H+ [cytosol]
   MetaNetX MNXR99517

21. Fe(III)hydroxamate unloaded secretion (extracellular) (FE3HOXUtpp)
   Fe(III)hydoxamate, unloaded [periplasm] + H+ [periplasm] => Fe(III)hydoxamate, unloaded [extracellular space] + H+ [cytosol]
   MetaNetX MNXR99518

22. Fe-enterobactin transport via ABC system (periplasm) (FEENTERabcpp), EC 3.6.3.34
   ATP [cytosol] + Fe-enterobactin [periplasm] + H2O [cytosol] => ADP [cytosol] + Fe-enterobactin [cytosol] + H+ [cytosol] + Phosphate [cytosol]
   Genes: QMW86001_1 or QMW89039_1
   MetaNetX MNXR99546

23. Fe-enterobactin reduction (Fe(III)-unloading) (FEENTERR1)
   FADH2 + 2 Fe-enterobactin => 2 Enterochelin + FAD + 2 Fe2+ + 2 H+  (cytosol)
   MetaNetX MNXR99543

24. Enterochelin transport (secretion periplasm) (FEENTERtex)
   Enterochelin [periplasm] + H+ [periplasm] => Enterochelin [extracellular space] + H+ [cytosol]
   Genes: QMW88216_1
   MetaNetX MNXR99548

25. Ferroxamine transport via ABC system (periplasm) (FEOXAMabcpp)
   ATP [cytosol] + Generic ferrioxamine-Fe-III [periplasm] + H2O [cytosol] => ADP [cytosol] + Generic ferrioxamine-Fe-III [cytosol] + H+ [cytosol] + Phosphate [cytosol]
   Genes: QMW88520_1 or QMW89039_1
   MetaNetX MNXR143100

26. Ferroxamine reductase (FEOXAMR1)
   FADH2 + 2 Generic ferrioxamine-Fe-III => FAD + 2 Fe2+ + 2 Ferroxamine minus Fe(3) + 2 H+  (cytosol)
   MetaNetX MNXR143097

27. Ferroxamine (minus Fe3) secretion (to periplasm) (FEOXAMUtpp)
   Ferroxamine minus Fe(3) [cytosol] + H+ [periplasm] => Ferroxamine minus Fe(3) [periplasm] + H+ [cytosol]
   MetaNetX MNXR99555

28. Ferroxamine (minus Fe3) secretion (to extracellular) (FEOXAMUtex)
   Ferroxamine minus Fe(3) [periplasm] + H+ [periplasm] => Ferroxamine minus Fe(3) [extracellular space] + H+ [cytosol]
   MetaNetX MNXR99554

29. Ferroxidase (FEROpp), EC 1.16.3.1
   4 Fe2+ + 4 H+ + O2 => 4 Iron (Fe3+) + 2 H2O  (periplasm)
   Rhea 11148, 11149; KEGG R00078; MetaNetX MNXR99561

30. Iron (III) transport via ABC system (periplasm to cytoplasm) (FE3abcpp), EC 3.6.3.30
   ATP [cytosol] + Iron (Fe3+) [periplasm] + H2O [cytosol] => ADP [cytosol] + Iron (Fe3+) [cytosol] + H+ [cytosol] + Phosphate [cytosol]
   Genes: QMW86001_1
   Rhea 12332, 12333; MetaNetX MNXR99525

31. Magnesium (Mg+2) ABC transporter (ubtake, periplasm) (MG2uabcpp), EC 3.6.3.2
   ATP [cytosol] + H2O [cytosol] + Magnesium [periplasm] => ADP [cytosol] + H+ [cytosol] + Magnesium [cytosol] + Phosphate [cytosol]
   Genes: QMW88012_1
   Rhea 10260, 10261; MetaNetX MNXR101505

32. Manganese Mn2 transport via ABC system periplasm (MNabc_1), EC 3.6.3.35
   ATP [cytosol] + H2O [cytosol] + Manganese [periplasm] => ADP [cytosol] + H+ [cytosol] + Manganese [cytosol] + Phosphate [cytosol]
   Genes: QMW88520_1
   Rhea 17365, 17366; MetaNetX MNXR101680

33. Molybdate transport via ABC system (periplasm) (MOBDabcpp), EC 3.6.3.29
   ATP [cytosol] + H2O [cytosol] + Molybdate [periplasm] => ADP [cytosol] + H+ [cytosol] + Molybdate [cytosol] + Phosphate [cytosol]
   Genes: QMW86175_1 or QMW88463_1
   Rhea 22020, 22021; MetaNetX MNXR101689

34. Sodium proton antiporter (H:NA is 2) (periplasm) (NAt3_2pp)
   2 H+ [periplasm] + Sodium [cytosol] => 2 H+ [cytosol] + Sodium [periplasm]
   Genes: QMW87676_1
   Rhea 29251, 29252; MetaNetX MNXR101915

35. Sodium transport out via proton antiport (cytoplasm to periplasm) (NAt3pp)
   H+ [periplasm] + Sodium [cytosol] => H+ [cytosol] + Sodium [periplasm]
   Genes: QMW86012_1 or QMW88743_1
   Rhea 29419, 29420; MetaNetX MNXR101803

36. Nickel transport via ABC system (uptake, periplasm) (NI2uabcpp), EC 3.6.3.24
   ATP [cytosol] + H2O [cytosol] + Nickel [periplasm] => ADP [cytosol] + H+ [cytosol] + Nickel [cytosol] + Phosphate [cytosol]
   Genes: QMW88012_1 or QMW88520_1
   Rhea 15557, 15558; MetaNetX MNXR101959

37. O2 transport via diffusion (periplasm) (O2tpp)
   O2 [periplasm] <=> O2 [cytosol]
   Genes: none (spontaneous)
   MetaNetX MNXR102090

38. Phosphate reversible transport via symport (periplasm) (PIt2rpp)
   H+ [periplasm] + Phosphate [periplasm] => H+ [cytosol] + Phosphate [cytosol]
   Genes: QMW86948_1
   Rhea 29939, 29940; MetaNetX MNXR102872

39. Phosphate transport via ABC system (uptake, periplasm) (PIuabcpp), EC 3.6.3.27
   ATP [cytosol] + H2O [cytosol] + Phosphate [periplasm] => ADP [cytosol] + H+ [cytosol] + 2 Phosphate [cytosol]
   Genes: QMW88315_1 or (QMW87096_1 and QMW88315_1)
   Rhea 24440, 24441; MetaNetX MNXR102870

40. Salmochelin s2 Fe III import (SALCHS2FEtonex)
   H+ [periplasm] + Salmochelin-S2-Fe-III [extracellular space] => H+ [cytosol] + Salmochelin-S2-Fe-III [periplasm]
   Genes: QMW86800_1
   MetaNetX MNXR104249

41. Salmochelin s2 Fe III transport via ABC system periplasm (SALCHS2FEabcpp)
   ATP [cytosol] + H2O [cytosol] + Salmochelin-S2-Fe-III [periplasm] => ADP [cytosol] + H+ [cytosol] + Phosphate [cytosol] + Salmochelin-S2-Fe-III [cytosol]
   Genes: QMW89039_1
   MetaNetX MNXR104247

42. Salmochelin s2 Fe III reduction and offloading (SALCHS2FER1)
   FADH2 + 2 Salmochelin-S2-Fe-III => FAD + 2 Fe2+ + 4 H+ + 2 Salmochelin-S2  (cytosol)
   MetaNetX MNXR104244

43. Salmochelin s2 hydrolase (SALCHS2H)
   H2O + Salmochelin-S2 => Salmochelin-S1 + Salmochelin-SX  (cytosol)
   MetaNetX MNXR104250

44. Salmochelin s1 hydrolase (SALCHS1H)
   H2O + Salmochelin-S1 => 2,3-dihydroxybenzoylserine + Salmochelin-SX + H+  (cytosol)
   MetaNetX MNXR104243

45. Salmochelin S4 Fe III transport via ABC system periplasm (SALCHS4FEabcpp)
   ATP [cytosol] + H2O [cytosol] + Salmochelin-S4-Fe-III [periplasm] => ADP [cytosol] + H+ [cytosol] + Phosphate [cytosol] + Salmochelin-S4-Fe-III [cytosol]
   Genes: QMW89039_1
   MetaNetX MNXR104256

46. Salmochelin S4 Fe III reduction Fe III unloading (SALCHS4FER1)
   FADH2 + 2 Salmochelin-S4-Fe-III => FAD + 2 Fe2+ + 4 H+ + 2 Salmochelin-S4  (cytosol)
   MetaNetX MNXR104253

47. Salmochelin S4 Fe III binding spontaneous (SALCHS4FEexs)
   Iron (Fe3+) + Salmochelin-S4 => Salmochelin-S4-Fe-III  (extracellular space)
   Genes: none (spontaneous)
   MetaNetX MNXR104257

48. Salmochelin s4 hydrolase (SALCHS4Hpp)
   H2O + Salmochelin-S4 => Salmochelin-S2  (periplasm)
   MetaNetX MNXR104259

49. Selenatenate transport via ABC system (periplasm) (SELabcpp)
   ATP [cytosol] + H2O [cytosol] + Selenate [periplasm] => ADP [cytosol] + H+ [cytosol] + Phosphate [cytosol] + Selenate [cytosol]
   Genes: QMW88520_1

50. Sulfate transport via ABC system (periplasm) (SULabcpp), EC 3.6.3.25
   ATP [cytosol] + H2O [cytosol] + Sulfate [periplasm] => ADP [cytosol] + H+ [cytosol] + Phosphate [cytosol] + Sulfate [cytosol]
   Genes: QMW86175_1 or QMW86654_1 or QMW88463_1
   Rhea 10192, 10193; MetaNetX MNXR104655

51. Thiosulfate transport via ABC system (periplasm) (TSULabcpp), EC 3.6.3.25
   ATP [cytosol] + H2O [cytosol] + Thiosulfate [periplasm] => ADP [cytosol] + H+ [cytosol] + Phosphate [cytosol] + Thiosulfate [cytosol]
   Genes: QMW86175_1 or QMW88463_1
   Rhea 29871, 29872; MetaNetX MNXR104964

52. Cobalt (Co+2) ABC transporter (periplasm) (COBALT2abcpp)
   ATP [cytosol] + Co2+ [cytosol] + H2O [cytosol] => ADP [cytosol] + Co2+ [periplasm] + H+ [cytosol] + Phosphate [cytosol]
   Genes: QMW88520_1
   Rhea 32779, 32780; MetaNetX MNXR96819

53. Cobalt II transport via ABC system periplasm I (Cobalt2abcppI)
   ATP [cytosol] + Co2+ [periplasm] + H2O [cytosol] => ADP [cytosol] + Co2+ [cytosol] + H+ [cytosol] + Phosphate [cytosol]
   Genes: QMW88520_1
   Rhea 32779, 32780; MetaNetX MNXR96862

54. Potassium ABC transporter (periplasm) (Kabcpp), EC 3.6.3.10, 3.6.3.12
   ATP [cytosol] + H2O [cytosol] + Potassium [periplasm] => ADP [cytosol] + H+ [cytosol] + Potassium [cytosol] + Phosphate [cytosol]
   Genes: QMW84876_1 or (QMW84873_1 and QMW84876_1)
   Rhea 16777, 16778; MetaNetX MNXR100657

55. Potassium transport out via proton antiport (periplasm) (Kt3pp)
   H+ [periplasm] + Potassium [cytosol] => H+ [cytosol] + Potassium [periplasm]
   Genes: QMW86901_1 or QMW87727_1
   Rhea 29467, 29468; MetaNetX MNXR100939

56. Potassium transport in via proton symport (periplasm) (Kt2pp)
   H+ [periplasm] + Potassium [periplasm] => H+ [cytosol] + Potassium [cytosol]
   Genes: QMW86451_1 or QMW86452_1 or QMW86814_1 or QMW86973_1 or (QMW86451_1 and QMW86452_1)
   Rhea 28490, 28491; MetaNetX MNXR100951

57. Zinc (Zn+2) ABC transporter, efflux (periplasm) (ZN2abcpp), EC 3.6.3.5
   ATP [cytosol] + H2O [cytosol] + Zinc [cytosol] => ADP [cytosol] + H+ [cytosol] + Phosphate [cytosol] + Zinc [periplasm]
   Genes: QMW84958_1
   Rhea 20621, 20622; MetaNetX MNXR105277

58. Zinc (Zn+2) transport via ABC system (periplasm) (ZNabcpp), EC 3.6.3.5
   ATP [cytosol] + H2O [cytosol] + Zinc [periplasm] => ADP [cytosol] + H+ [cytosol] + Phosphate [cytosol] + Zinc [cytosol]
   Genes: QMW85650_1 or QMW88520_1
   Rhea 29795, 29796; MetaNetX MNXR105281

Boundary reactions, periplasm, leaves the system: Salmochelin-S2.

Boundary reactions, extracellular space, both ways: Selenite.